Clostridium beijerinckii NCIMB 8052 (cgj-tang/MAMBO_MCMC_run): Nucleotide interconversion
Organism: Clostridium beijerinckii NCIMB 8052
14 reactions and 10 genes.
The model file names no subsystems; reactions are grouped by the subsystem or pathway that their identifiers have in BiGG, VMH, KEGG or MetaCyc, so a group may be only a fragment of its pathway.

1. deoxycytidine kinase, EC 2.7.1.74
   ATP + Deoxycytidine <=> ADP + dCMP + H+  (cytosol)

2. adenylate kinase (dTTP)
   AMP + dTTP <=> ADP + dTDP  (cytosol)
   Genes: 290402.34.peg.172

3. adenylate kinase (dUTP)
   AMP + dUTP <=> ADP + dUDP  (cytosol)
   Genes: 290402.34.peg.172

4. ATP:dUMP phosphotransferase, EC 3.2.1.18
   ATP + dUMP <=> ADP + dUDP  (cytosol)
   Genes: g.689.peg.150

5. adenylate kinase (CTP)
   AMP + CTP <=> ADP + CDP  (cytosol)
   Genes: 290402.34.peg.172

6. adenylate kinase (dATP)
   AMP + dATP <=> ADP + dADP  (cytosol)
   Genes: 290402.34.peg.172

7. ATP:AMP phosphotransferase Purine metabolism EC:2.7.4.11
   ATP + dAMP(2-) <=> ADP + dADP  (cytosol)
   Genes: g.689.peg.867

8. adenylate kinase (dCTP)
   AMP + dCTP <=> ADP + dCDP  (cytosol)
   Genes: 290402.34.peg.172

9. adenylate kinase (dGTP)
   AMP + dGTP <=> ADP + dGDP  (cytosol)
   Genes: 290402.34.peg.172

10. ITPcytidine 5-phosphotransferase, EC 2.7.4.14
   Cytidine + ITP(3-) => CMP + H+ + IDP(3-)  (cytosol)
   Genes: g.689.peg.1183 or g.689.peg.2022 or g.689.peg.3764

11. UTPcytidine 5-phosphotransferase, EC 2.7.1.48
   Cytidine + UTP => CMP + H+ + UDP  (cytosol)
   Genes: g.689.peg.676 or g.689.peg.2268 or g.689.peg.4050

12. Uridine triphosphate:AMP phosphotransferase, EC 2.7.4.10
   AMP + UTP <=> ADP + UDP  (cytosol)
   Genes: 290402.34.peg.172

13. ATP:deoxyguanosine 5-phosphotransferase Purine metabolism EC:2.7.1.113
   ATP + Deoxyguanosine => ADP + dGMP + H+  (cytosol)

14. Guanosine aminohydrolase EC:3.5.4.15
   Guanosine + H2O + H+ <=> Ammonium + xanthosine  (cytosol)
   Genes: g.689.peg.353